Cardiolipin Biosynthesis CL(16:0/16:1(9Z)/18:0/20:1(11Z)) (PW012556)

Organism: Saccharomyces cerevisiae S288C
Source: YMDB

Proteins
Probable 1-acyl-sn-glycerol-3-phosphate acyltransferase (SLC1, YDL052C, P33333); Glycerol-3-phosphate O-acyltransferase 1 (GPT1, YBL011W, P32784); Glycerol-3-phosphate O-acyltransferase 2 (GPT2, YKR067W, P36148); Lysophospholipid acyltransferase (ALE1, YOR175C, Q08548); CDP-diacylglycerol--glycerol-3-phosphate 3-phosphatidyltransferase (PGS1, YCL004W, P25578); Phosphatidate cytidylyltransferase (CDS1, YBR029C, P38221); Cardiolipin synthase (CRD1, YDL142C, Q07560); Lipase 5 (TGL5, YOR081C, Q12043); Lipase 4 (TGL4, YKR089C, P36165); Phosphatidylglycerophosphatase GEP4, mitochondrial (GEP4, YHR100C, P38812); Taz1p (N1NWI7); Cld1p (N1P9W4); Mitochondrial distribution and morphology protein 35 (MDM35, YKL053C-A, O60200); Mitochondrial distribution and morphology protein 10 (MDM10, YAL010C, P18409); Maintenance of mitochondrial morphology protein 1 (MMM1, YLL006W, P41800); Mitochondrial distribution and morphology protein 34 (MDM34, YGL219C, P53083); Phosphatidate cytidylyltransferase, mitochondrial (TAM41, YGR046W, P53230); Protein UPS1, mitochondrial (UPS1, YLR193C, Q05776); Lysophosphatidic acid:oleoyl-CoA acyltransferase 1 (LOA1, YPR139C, Q06508); Mitochondrial distribution and morphology protein 12 (MDM12, YOL009C, Q92328)

Metabolites
Coenzyme A; Glycerol 3-phosphate; Pyrophosphate; LPA(16:0/0:0); Cytidine triphosphate; Palmityl-CoA; Dihydroxyacetone phosphate; Cytidine monophosphate; NADPH; NADP; hexadec-2-enoyl-CoA; palmitoyl-CoA; hydron; water; phosphate; PA(16:0/16:1(9Z)); PG(16:0/16:1(9Z)); CL(16:0/16:1(9Z)/18:0/20:1(11Z)); 1-MLCL(0:0/16:0/16:0/16:0); 2-MLCL(16:0/16:0/16:0/0:0); CDP-DG(16:0/16:1(9Z)); CDP-DG(18:0/20:1(11Z)); PGP(16:0/16:1(9Z)); Glycerone phosphate

Reactions of these enzymes among the pathway's metabolites
1. PA(16:0/16:1(9Z)) + Hydrogen Ion + Cytidine triphosphate => Pyrophosphate + CDP-DG(16:0/16:1(9Z)); enzyme: Phosphatidate cytidylyltransferase (CDS1), Phosphatidate cytidylyltransferase, mitochondrial (TAM41)
2. CDP-DG(16:0/16:1(9Z)) + Glycerol 3-phosphate => PGP(16:0/16:1(9Z)) + Hydrogen Ion + Cytidine monophosphate; enzyme: CDP-diacylglycerol--glycerol-3-phosphate 3-phosphatidyltransferase (PGS1)
3. PGP(16:0/16:1(9Z)) + Water => Phosphate + PG(16:0/16:1(9Z)); enzyme: Phosphatidylglycerophosphatase GEP4, mitochondrial (GEP4)
4. PG(16:0/16:1(9Z)) + CDP-DG(18:0/20:1(11Z)) => Cytidine monophosphate + Hydrogen Ion + CL(16:0/16:1(9Z)/18:0/20:1(11Z)); enzyme: Cardiolipin synthase (CRD1)
5. CL(16:0/16:1(9Z)/18:0/20:1(11Z)) => 1-MLCL(0:0/16:0/16:0/16:0); enzyme: Cld1p (N1P9W4)
6. 2-MLCL(16:0/16:0/16:0/0:0) => CL(16:0/16:1(9Z)/18:0/20:1(11Z)); enzyme: Taz1p (N1NWI7)